Published model iOG654: Nitrogen metabolism
Organism: an organism that the file does not name
3 reactions.
The model file names no subsystems; reactions are grouped by the subsystem or pathway that their identifiers have in BiGG, VMH, KEGG or MetaCyc, so a group may be only a fragment of its pathway.

1. Ferrocytochrome-c:oxygen oxidoreductase (R00783)
   H+ + Nitrite + Ferrocytochrome c -> H2O + Ferricytochrome c + Nitric oxide  (intracellular)

2. Ammonia:ferredoxin oxidoreductase (R00790)
   H+ + Nitrite + 6 Reduced ferredoxin -> 2 H2O + NH3 + 6 Oxidized ferredoxin  (intracellular)

3. ATP:carbamate phosphotransferase (R01395)
   ATP + Carbamate -> ADP + Carbamoyl phosphate  (intracellular)